AGORA2 Staphylococcus aureus subsp aureus CIG290: Unassigned
Organism: Staphylococcus aureus subsp aureus CIG290
5 reactions and 4 genes.

1. Propanoate:CoA ligase (AMP-forming) irreversible
   ATP + H+ + Propionate => Propinol adenylate + Diphosphate  (cytosol)
   Genes: DH59_RS15630

2. Propinol Adenylate:Coa Ligase (AMP-Forming) Ec:6.2.1.17 Ec:6.2.1.1
   Propinol adenylate + CoA <=> AMP + H+ + Propanoyl-CoA  (cytosol)
   Genes: DH59_RS15630

3. ATP:(R)-Glycerate 3-Phosphotransferase Ec:2.7.1.31
   ATP + D-glycerate => 3-Phospho-D-glycerate + ADP + H+  (cytosol)
   Genes: DH59_RS06085 or DH59_RS10945

4. Isocitrate:NADP+ Oxidoreductase (Decarboxylating) Ec:1.1.1.42
   Isocitrate + NADP+ <=> oxalatosuccinate(3-) + H+ + NADPH  (cytosol)
   Genes: DH59_RS15435

5. Oxalosuccinate:NADP+ Oxidoreductase (Decarboxylating) Ec:1.1.1.42
   oxalatosuccinate(3-) + H+ => 2-Oxoglutarate + CO2  (cytosol)
   Genes: DH59_RS15435

Genes: DH59_RS15435, DH59_RS15630, DH59_RS06085, DH59_RS10945